Cardiolipin Biosynthesis CL(16:0/16:0/16:0/18:3(9Z,12Z,15Z)) (SMP0098230, PW099253)

Organism: Drosophila melanogaster
Category: Metabolite Pathway / Metabolic

Summary
Cardiolipin (CL) is an important component of the inner mitochondrial membrane where it constitutes about 20% of the total lipid composition. It is essential for the optimal function of numerous enzymes that are involved in mitochondrial energy metabolism (Wikipedia). Cardiolipin biosynthesis occurs mainly in the mitochondria, but there also exists an alternative synthesis route for CDP-diacylglycerol that takes place in the endoplasmic reticulum. This second route may supplement this pathway. All membrane-localized enzymes are coloured dark green in the image. First, dihydroxyacetone phosphate (or glycerone phosphate) from glycolysis is used by the cytosolic enzyme glycerol-3-phosphate dehydrogenase [NAD(+)] to synthesize sn-glycerol 3-phosphate. Second, the mitochondrial outer membrane enzyme glycerol-3-phosphate acyltransferase esterifies an acyl-group to the sn-1 position of sn-glycerol 3-phosphate to form 1-acyl-sn-glycerol 3-phosphate (lysophosphatidic acid or LPA). Third, the enzyme 1-acyl-sn-glycerol-3-phosphate acyltransferase converts LPA into phosphatidic acid (PA or 1,2-diacyl-sn-glycerol 3-phosphate) by esterifying an acyl-group to the sn-2 position of the glycerol backbone. PA is then transferred to the inner mitochondrial membrane to continue cardiolipin synthesis. Fourth, magnesium-dependent phosphatidate cytidylyltransferase catalyzes the conversion of PA into CDP-diacylglycerol. Fifth, CDP-diacylglycerol--glycerol-3-phosphate 3-phosphatidyltransferase synthesizes phosphatidylglycerophosphate (PGP). Sixth, phosphatidylglycerophosphatase and protein-tyrosine phosphatase dephosphorylates PGP to form phosphatidylglycerol (PG). Last, cardiolipin synthase catalyzes the synthesis of cardiolipin by transferring a phosphatidyl group from a second CDP-diacylglycerol to PG. It requires a divalent metal cation cofactor.

Proteins
Phosphatidate cytidylyltransferase (CdsA-RA, B6IDT4); BcDNA.GH07066 (mino, Q9Y137); 1-acyl-sn-glycerol-3-phosphate acyltransferase (Agpat1, Q9VYJ4); Glycerol-3-phosphate dehydrogenase [NAD(+)], cytoplasmic (Gpdh, Q9VML0); CDP-diacylglycerol--glycerol-3-phosphate 3-phosphatidyltransferase (PL D, Q9VE36); Phosphatidylglycerophosphatase and protein-tyrosine phosphatase 1 (PTPMT1, Q9VCI6); Probable cardiolipin synthase (CMP-forming) (CLS, Q9VBN4)

Metabolites
CDP-DG(16:0/16:0); CDP-DG(16:0/18:3(9Z,12Z,15Z)); CL(16:0/16:0/16:0/18:3(9Z,12Z,15Z)); Coenzyme A; Cytidine monophosphate; Cytidine triphosphate; Dihydroxyacetone phosphate; Glycerol 3-phosphate; Hydrogen Ion; LPA(16:0/0:0); NAD; NADH; PA(16:0/16:0); PG(16:0/16:0); PGP(16:0/16:0); Palmityl-CoA; Phosphate; Pyrophosphate; Water

Reactions
1. NADH + Dihydroxyacetone phosphate + Hydrogen Ion => NAD + Glycerol 3-phosphate; catalyst: Glycerol-3-phosphate dehydrogenase [NAD(+)], cytoplasmic (Gpdh)
2. Palmityl-CoA + Glycerol 3-phosphate => Coenzyme A + LPA(16:0/0:0); catalyst: BcDNA.GH07066 (mino)
3. Palmityl-CoA + LPA(16:0/0:0) => Coenzyme A + PA(16:0/16:0); catalyst: 1-acyl-sn-glycerol-3-phosphate acyltransferase (Agpat1)
4. Transport: PA(16:0/16:0) [Mitochondrial Outer Membrane] => PA(16:0/16:0) [Mitochondrial Inner Membrane]
5. Cytidine triphosphate + PA(16:0/16:0) => Pyrophosphate + CDP-DG(16:0/16:0); catalyst: Phosphatidate cytidylyltransferase (CdsA-RA); EC 2.7.7.41
6. Glycerol 3-phosphate + CDP-DG(16:0/16:0) => Cytidine monophosphate + PGP(16:0/16:0); catalyst: CDP-diacylglycerol--glycerol-3-phosphate 3-phosphatidyltransferase (PL D); EC 2.7.8.5
7. Water + PGP(16:0/16:0) => PG(16:0/16:0) + Phosphate; catalyst: Phosphatidylglycerophosphatase and protein-tyrosine phosphatase 1 (PTPMT1)
8. PG(16:0/16:0) + CDP-DG(16:0/18:3(9Z,12Z,15Z)) => Cytidine monophosphate + CL(16:0/16:0/16:0/18:3(9Z,12Z,15Z)); catalyst: Probable cardiolipin synthase (CMP-forming) (CLS)

Linked pathways
Glycolysis via Dihydroxyacetone phosphate

References
PMID 21676256, PMID 22409430, PMID 21985965, PMID 10731132, PMID 12537568, PMID 12537572